Path2Models BMID000000142563: Arginine and proline metabolism
Organism: Staphylococcus warneri (strain SG1)
40 reactions and 27 genes.
The model assigns no subsystems; reactions are grouped by the KEGG pathway of their KEGG reaction, so a group may be only a fragment of its pathway. Arrows are two-way because the pipeline did not curate directions.

1. L-Glutamate:ammonia ligase (ADP-forming) (MNXR32767_i), EC 6.3.1.2
   H(+) + L-glutamine zwitterion + ADP + phosphate <-> NH4(+) + ATP + L-glutamate  (intracellular)
   Genes: A284_07075

2. L-glutamate:NAD+ oxidoreductase (deaminating) (MNXR32818_i), EC 1.4.1.2, 1.4.1.3, 1.4.1.4
   H2O + NAD(+) + L-glutamate <-> H(+) + NADH(2-) + NH4(+) + 2-oxoglutarate  (intracellular)
   Genes: A284_08935 or A284_10990 or A284_10995

3. L-Ornithine:2-oxo-acid aminotransferase (MNXR32762_i), EC 2.6.1.13
   L-ornithinium(1+) + 2-oxoglutarate <-> L-glutamic 5-semialdehyde zwitterion + L-glutamate  (intracellular)
   Genes: A284_08940

4. L-Glutamate 5-semialdehyde:NAD+ oxidoreductase (MNXR32297_i), EC 1.5.1.12
   H2O + L-glutamic 5-semialdehyde zwitterion + NAD(+) <-> 2 H(+) + NADH(2-) + L-glutamate  (intracellular)
   Genes: A284_01700

5. (S)-1-pyrroline-5-carboxylate:NAD+ oxidoreductase (MNXR32068_i), EC 1.5.1.-, 1.5.1.12
   2 H2O + (S)-1-pyrroline-5-carboxylate + NAD(+) <-> H(+) + NADH(2-) + L-glutamate  (intracellular)
   Genes: A284_01700

6. (S)-1-pyrroline-5-carboxylate:NADP+ oxidoreductase (MNXR32829_i), EC 1.5.1.12
   2 H2O + (S)-1-pyrroline-5-carboxylate + NADP(+) <-> H(+) + NADPH + L-glutamate  (intracellular)
   Genes: A284_01700

7. acetyl-CoA:L-glutamate N-acetyltransferase (MNXR30582_i), EC 2.1.4.1, 2.3.1.1
   H(+) + CoA + N-acetyl-L-glutamate(2-) <-> acetyl-CoA(4-) + L-glutamate  (intracellular)
   Genes: A284_06080

8. acetyl-CoA:putrescine N-acetyltransferase (MNXR4515_i), EC 2.3.1.57
   H(+) + N-acetylputrescinium + CoA <-> putrescine + acetyl-CoA(4-)  (intracellular)
   Genes: A284_10950

9. N-Acetylputrescine acetylhydrolase (MNXR6538_i), EC 3.5.1.62
   putrescine + acetate <-> N-acetylputrescinium + H2O  (intracellular)
   Genes: A284_10950

10. N2-Acetyl-L-ornithine:L-glutamate N-acetyltransferase (MNXR33559_i), EC 2.3.1.35
   L-ornithinium(1+) + N-acetyl-L-glutamate(2-) <-> N(2)-acetyl-L-ornithine zwitterion + L-glutamate  (intracellular)
   Genes: A284_06080 or A284_02110

11. N2-Acetyl-L-ornithine amidohydrolase (MNXR437_i), EC 3.5.1.14, 3.5.1.16
   H2O + N(2)-acetyl-L-ornithine zwitterion <-> L-ornithinium(1+) + acetate  (intracellular)
   Genes: A284_02110 or A284_06080

12. Carbamoyl-phosphate:L-ornithine carbamoyltransferase (MNXR3940_i), EC 2.1.3.3
   H(+) + L-citrulline zwitterion + phosphate <-> L-ornithinium(1+) + carbamoyl phosphate(2-)  (intracellular)
   Genes: A284_00610 or A284_01215

13. L-Arginine amidinohydrolase (MNXR780_i), EC 3.5.3.1
   H2O + L-argininium(1+) <-> L-ornithinium(1+) + urea  (intracellular)
   Genes: A284_03670

14. L-ornithine ammonia-lyase (cyclizing; L-proline-forming) (MNXR3985_i), EC 4.3.1.12
   L-ornithinium(1+) <-> L-proline + NH4(+)  (intracellular)
   Genes: A284_10580

15. Urea amidohydrolase (MNXR5297_i), EC 3.5.1.5
   2 H(+) + urea + H2O <-> CO(2) + 2 NH4(+)  (intracellular)
   Genes: A284_03105 or A284_03110 or A284_03115

16. ATP:carbamate phosphotransferase (MNXR1064_i), EC 2.7.2.2
   2 H(+) + carbamoyl phosphate(2-) + ADP <-> CO(2) + NH4(+) + ATP  (intracellular)
   Genes: A284_00600

17. Carbon-dioxide:ammonia ligase (ADP-forming,carbamate-phosphorylating) (MNXR6370_i), EC 6.3.4.16
   3 H(+) + carbamoyl phosphate(2-) + 2 ADP + phosphate <-> CO(2) + NH4(+) + H2O + 2 ATP  (intracellular)
   Genes: A284_00600

18. L-Arginine iminohydrolase (MNXR777_i), EC 3.5.3.15, 3.5.3.6
   H2O + L-argininium(1+) <-> NH4(+) + L-citrulline zwitterion  (intracellular)
   Genes: A284_00615 or A284_04430

19. L-Citrulline:L-aspartate ligase (AMP-forming) (MNXR783_i), EC 6.3.4.5
   H(+) + diphosphate(3-) + AMP + (N(omega)-L-arginino)succinate(1-) <-> L-citrulline zwitterion + ATP + L-aspartate(1-)  (intracellular)
   Genes: A284_08910

20. N-(omega)-Hydroxyarginine,NADPH:oxygen oxidoreductase (nitric-oxide-forming) (MNXR55775_i), EC 1.14.13.165, 1.14.13.39
   H(+) + 2 H2O + 2 L-citrulline zwitterion + 2 nitric oxide + NADP(+) <-> 2 H(+) + 2 N(omega)-hydroxyarginine + 2 dioxygen + NADPH  (intracellular)
   Genes: A284_04430

21. L-Arginine,NADPH:oxygen oxidoreductase (N-(omega)-hydroxyarginine-forming) (MNXR55774_i), EC 1.14.13.165, 1.14.13.39
   H(+) + dioxygen + NADPH + L-argininium(1+) <-> H(+) + N(omega)-hydroxyarginine + H2O + NADP(+)  (intracellular)
   Genes: A284_04430

22. N-acetyl-L-glutamate-5-semialdehyde:NADP+ 5-oxidoreductase (phosphrylating) (MNXR571_i), EC 1.2.1.38
   H(+) + N-acetyl-L-gamma-glutamyl phosphate(3-) + NADPH <-> 2-acetamido-5-oxopentanoate + NADP(+) + phosphate  (intracellular)
   Genes: A284_06075

23. L-Proline:NADP+ 5-oxidoreductase (MNXR55820_i), EC 1.5.1.2
   2 H(+) + (S)-1-pyrroline-5-carboxylate + NADPH <-> L-proline + NADP(+)  (intracellular)
   Genes: A284_06200 or A284_04955

24. trans-4-Hydroxy-L-proline:NADP+ 5-oxidoreductase (MNXR3012_i), EC 1.5.1.12, 1.5.1.2
   H(+) + H(+) + NADPH + 1-pyrroline-3-hydroxy-5-carboxylate <-> NADP(+) + trans-4-hydroxy-L-proline zwitterion  (intracellular)
   Genes: A284_06200

25. trans-4-Hydroxy-L-proline:NAD+ 5-oxidoreductase (MNXR3011_i), EC 1.5.1.12, 1.5.1.2
   H(+) + H(+) + NADH(2-) + 1-pyrroline-3-hydroxy-5-carboxylate <-> NAD(+) + trans-4-hydroxy-L-proline zwitterion  (intracellular)
   Genes: A284_06200

26. trans-4-Hydroxy-L-proline:(acceptor) oxidoreductase (MNXR59472_i), EC 1.5.-.-, 1.5.1.12, 1.5.99.8
   H(+) + FADH2 + 1-pyrroline-3-hydroxy-5-carboxylate <-> trans-4-hydroxy-L-proline zwitterion + FAD  (intracellular)
   Genes: A284_06200

27. L-Proline:NAD+ 5-oxidoreductase (MNXR4062_i), EC 1.5.1.2, 1.5.99.8
   H(+) + H(+) + NADH(2-) + (S)-1-pyrroline-5-carboxylate <-> L-proline + NAD(+)  (intracellular)
   Genes: A284_06200 or A284_04955

28. L-1-Pyrroline-3-hydroxy-5-carboxylate:NAD+ oxidoreductase (MNXR26532_i), EC 1.5.1.-, 1.5.1.12
   2 H2O + NAD(+) + 1-pyrroline-3-hydroxy-5-carboxylate <-> H(+) + NADH(2-) + 4-hydroxy-L-glutamate(1-)  (intracellular)
   Genes: A284_01700

29. L-1-Pyrroline-3-hydroxy-5-carboxylate:NADP+ oxidoreductase (MNXR26535_i), EC 1.5.1.12
   2 H2O + NADP(+) + 1-pyrroline-3-hydroxy-5-carboxylate <-> H(+) + 4-hydroxy-L-glutamate(1-) + NADPH  (intracellular)
   Genes: A284_01700

30. L-erythro-4-Hydroxyglutamate:NAD+ oxidoreductase (MNXR54919_i), EC 1.5.1.12, 1.5.99.8
   H2O + L-4-hydroxyglutamate semialdehyde + NAD(+) <-> 2 H(+) + NADH(2-) + 4-hydroxy-L-glutamate(1-)  (intracellular)
   Genes: A284_01700 or A284_04955

31. D-Aspartate:2-oxoglutarate aminotransferase (MNXR59767_i), EC 2.6.1.21
   4-hydroxy-L-glutamate(1-) + oxaloacetate <-> D-4-hydroxy-2-oxoglutarate + D-aspartate(1-)  (intracellular)
   Genes: A284_05030

32. D-4-Hydroxy-2-oxoglutarate glyoxylate-lyase (MNXR56317_i), EC 4.1.1.3, 4.1.2.14, 4.1.3.16
   pyruvate + glyoxylate <-> D-4-hydroxy-2-oxoglutarate  (intracellular)
   Genes: A284_11505

33. L-erythro-4-hydroxyglutamate:2-oxoglutarate aminotransferase (MNXR59766_i), EC 2.6.1.1, 2.6.1.23
   2-oxoglutarate + 4-hydroxy-L-glutamate(1-) <-> L-glutamate + D-4-hydroxy-2-oxoglutarate  (intracellular)
   Genes: A284_05030

34. L-Glutamine amidohydrolase (MNXR32746_i), EC 1.4.1.13, 1.4.7.1, 3.5.1.2, 3.5.1.38, 4.3.3.6, 6.3.5.4, 6.3.5.5
   H2O + L-glutamine zwitterion <-> NH4(+) + L-glutamate  (intracellular)
   Genes: A284_07075

35. L-Glutamate:NADP+ oxidoreductase (deaminating) (MNXR33333_i), EC 1.4.1.13, 1.4.1.2, 1.4.1.3, 1.4.1.4
   H2O + NADP(+) + L-glutamate <-> H(+) + NH4(+) + 2-oxoglutarate + NADPH  (intracellular)
   Genes: A284_08935 or A284_10990 or A284_10995

36. L-proline:(acceptor) oxidoreductase (MNXR56693_i), EC 1.5.99.8
   H(+) + AH2 + (S)-1-pyrroline-5-carboxylate <-> L-proline + an oxidized electron acceptor  (intracellular)
   Genes: A284_04955 or A284_06200

37. L-Arginine,NADPH:oxygen oxidoreductase (nitric-oxide-forming) (MNXR7577_i), EC 1.14.13.165, 1.14.13.39
   4 H2O + 2 L-citrulline zwitterion + 2 nitric oxide + 3 NADP(+) <-> H(+) + 4 dioxygen + 3 NADPH + 2 L-argininium(1+)  (intracellular)
   Genes: A284_04430 or A284_00615

38. 2-(Nomega-L-arginino)succinate arginine-lyase (fumarate-forming) (MNXR782_i), EC 4.3.2.1
   L-argininium(1+) + fumarate(2-) <-> (N(omega)-L-arginino)succinate(1-)  (intracellular)
   Genes: A284_08915

39. N-acetyl-L-citrulline amidohydrolase (MNXR8886_i), EC 3.5.1.16, 3.5.1.-
   H2O + N-acetyl-L-citrullinate <-> L-citrulline zwitterion + acetate  (intracellular)
   Genes: A284_02110

40. ATP:N-acetyl-L-glutamate 5-phosphotransferase (MNXR382_i), EC 2.7.2.8
   ATP + N-acetyl-L-glutamate(2-) <-> N-acetyl-L-gamma-glutamyl phosphate(3-) + ADP  (intracellular)
   Genes: A284_06085

Genes: A284_03105, A284_03110, A284_03115, A284_00600, A284_08910, A284_08915, A284_08935, A284_10990, A284_10995, A284_07075, A284_01700, A284_00610, A284_01215, A284_03670, A284_06080, A284_06085, A284_06075, A284_02110, A284_08940, A284_06200, A284_04955, A284_05030, A284_11505, A284_04430, A284_10950, A284_00615, A284_10580